Galactose metabolism in Streptococcus agalactiae CCUG 19094
Subsystem of AGORA2 Streptococcus agalactiae CCUG 19094, a genome-scale metabolic model of Streptococcus agalactiae CCUG 19094, version 2.01. It holds 8 reactions and 9 genes.

- 2-Dehydro-3-deoxy-D-galactonate 6-phosphate <-> Glyceraldehyde 3-phosphate + Pyruvate in the cytosol. 2-dehydro-3-deoxy-6-phosphogalactonate aldolase (EC 4.1.2.21), encoded by SAG0051_RS112240 or WP_000358073.1.
- D-Tagatose 1,6-biphosphate <-> Dihydroxyacetone phosphate + Glyceraldehyde 3-phosphate in the cytosol. Tagatose-bisphosphate aldolase (EC 4.1.2.40), encoded by SAG0051_RS119520.
- 6-Phospho-D-galactose <-> D-Tagatose 6-phosphate in the cytosol. galactose-6-phosphate isomerase (EC 5.3.1.26), encoded by SAG0051_RS119505 or SAG0051_RS119510.
- ATP + D-Galactose -> ADP + D-galactopyranose 1-phosphate + H+ in the cytosol. Galactokinase (EC 2.7.1.6), no gene assigned.
- D-galactopyranose 1-phosphate + H+ + UTP <-> Diphosphate + UDP-D-galactose(2-) in the cytosol. Galactose-1-Phosphate Uridylyltransferase (EC 2.7.7.10, 2.7.7.64), encoded by SAG0051_RS118360.
- UDPglucose <-> UDP-D-galactose(2-) in the cytosol. UDPglucose 4-Epimerase (EC 5.1.3.2), encoded by SAG0051_RS119545.
- D-galactopyranose 1-phosphate + UDPglucose <-> D-Glucose 1-phosphate + UDP-D-galactose(2-) in the cytosol. UDPglucose-Hexose-1-Phosphate Uridylyltransferase (EC 2.7.7.12), no gene assigned.
- D-Glucose 1-phosphate + H+ + UTP <-> Diphosphate + UDPglucose in the cytosol. UTP-Glucose-1-Phosphate Uridylyltransferase (EC 2.7.7.9), encoded by galU [WP_000868271.1] or SAG0051_RS114185.